Oxidative Phosphorylation in Staphylococcus aureus subsp. aureus N315
Subsystem of iSB619-kegg (desmondlun/MOST), a genome-scale metabolic model of Staphylococcus aureus subsp. aureus N315. It holds 7 reactions and 13 genes.

1. catalase, EC 1.11.1.6
   2 Hydrogen peroxide -> 2 H2O + O2  (cytosol)
   Genes: SA1170

2. NADH dehydrogenase (demethylmenaquinone-8 _ 2.8 protons), EC 1.6.5.3
   2-Demethylmenaquinone 8 [cytosol] + 3.8 H+ [cytosol] + NADH [cytosol] -> 2-Demethylmenaquinol 8 [cytosol] + 2.8 H+ [extraorganism] + NAD+ [cytosol]
   Genes: SA0813 and SA1598 and SA0799 and SA0802 and SA0411 and SA0578

3. NADH dehydrogenase (demethylmenaquinone-8 _ 0 protons), EC 1.6.5.3
   2-Demethylmenaquinone 8 + H+ + NADH -> 2-Demethylmenaquinol 8 + NAD+  (cytosol)
   Genes: SA0813 and SA1598 and SA0799 and SA0802 and SA0411 and SA0578

4. superoxide dismutase, EC 1.15.1.1
   2 H+ + 2 Superoxide anion -> Hydrogen peroxide + O2  (cytosol)
   Genes: (SA1382) or (SA0128)

5. NADH dehydrogenase (menaquinone-8 _ 0 protons), EC 1.6.5.3
   H+ + Menaquinone 8 + NADH -> Menaquinol 8 + NAD+  (cytosol)
   Genes: SA0813 and SA1598 and SA0799 and SA0802 and SA0411 and SA0578

6. Nitrate reductase (Menaquinol-8)
   2 H+ [cytosol] + Menaquinol 8 [cytosol] + Nitrate [cytosol] -> 2 H+ [extraorganism] + H2O [cytosol] + Menaquinone 8 [cytosol] + Nitrite [cytosol]
   Genes: (SA2185) and (SA2183) and (SA2184) and (SA2182)

7. NADH dehydrogenase (menaquinone-8 _ 2 protons), EC 1.6.5.3
   3 H+ [cytosol] + Menaquinone 8 [cytosol] + NADH [cytosol] -> 2 H+ [extraorganism] + Menaquinol 8 [cytosol] + NAD+ [cytosol]
   Genes: SA0813 and SA1598 and SA0799 and SA0802 and SA0411 and SA0578